One subsystem of AGORA2 Cutibacterium acnes HL005PA1, a genome-scale metabolic model of Cutibacterium acnes HL005PA1, version 2.01: 9 reactions and 10 genes.

reaction | equation | compartment | EC | gene rule | PMID
N-acetylglutamate synthase | Acetyl-CoA + L-glutamate → N-acetyl-L-glutamate(2-) + CoA + H+ | cytosol | 2.3.1.1 | 765096.3.1677_19_1.peg or 765096.3.1677_19_1.peg | -
Acetylornithine deacetylase, reversible | N(2)-acetyl-L-ornithine + H2O ⇌ Acetate + Ornithine | cytosol | 3.5.1.14, 3.5.1.16 | 765096.3.1679_8.peg | -
Glycine Amidinotransferase, Cytosolic | L-arginine + Glycine ⇌ guanidinoacetic acid + Ornithine | cytosol | 2.1.4.1 | HMPREF9594_RS10485 or WP_002520051.1 | -
ornithine carbamoyltransferase | Carbamoyl phosphate + Ornithine ⇌ L-citrulline + H+ + phosphate | cytosol | 2.1.3.3 | 765096.3.2437_21.peg | -
Ornithine Decarboxylase | H+ + Ornithine → CO2 + Putrescine | cytosol | 4.1.1.17 | HMPREF9594_RS03360 or WP_002516817.1 | -
Spermidine Synthase | S-Adenosylmethioninamine + Putrescine → 5-Methylthioadenosine + H+ + Spermidine | cytosol | 2.5.1.16 | WP_002519472.1 | -
N-acetyl-g-glutamyl-phosphate reductase | 2-acetamido-5-oxopentanoate + NADP+ + phosphate ⇌ N-acetyl-L-gamma-glutamyl phosphate(3-) + H+ + NADPH | cytosol | 1.2.1.38 | 765096.3.1678.peg | -
Arginase | L-arginine + H2O → Ornithine + Urea | cytosol | 3.5.3.1 | WP_002519715.1 | -
L-Glutamate 5-Semialdehyde Dehydratase (Spontaneous) | L-Glutamate 5-semialdehyde → 1-Pyrroline-5-carboxylate + H2O + H+ | cytosol | - | - | -

Subsystem: Urea cycle